A KEGG organism pathway
Organism: Lactobacillus helveticus DPC 4571 (Prokaryotes > Bacteria > Bacilli > Lactobacillus)
Derived from the reference map by orthology, which does not show that the pathway is active here.

## Reactions
* Acetyl-CoA <=> Acetoacetyl-CoA. 2 Acetyl-CoA <=> CoA + Acetoacetyl-CoA (R00238, EC 2.3.1.9). Catalysed by acetyl-CoA C-acetyltransferase: lhv_0661.
* Acetoacetyl-CoA + Acetyl-CoA => (S)-3-Hydroxy-3-methylglutaryl-CoA. (S)-3-Hydroxy-3-methylglutaryl-CoA + CoA <=> Acetyl-CoA + H2O + Acetoacetyl-CoA (R01978, EC 2.3.3.10). Catalysed by hydroxymethylglutaryl-CoA synthase: lhv_0663.
* Succinate semialdehyde => Succinate. Succinate semialdehyde + NAD+ + H2O <=> Succinate + NADH + H+ (R00713, EC 1.2.1.16). Catalysed by succinate-semialdehyde dehydrogenase / glutarate-semialdehyde dehydrogenase: lhv_1739.
* Succinate semialdehyde => Succinate. Succinate semialdehyde + NADP+ + H2O <=> Succinate + NADPH + H+ (R00714, EC 1.2.1.16, 1.2.1.79). Catalysed by succinate-semialdehyde dehydrogenase / glutarate-semialdehyde dehydrogenase: lhv_1739.

Name of this pathway: Butanoate metabolism - Lactobacillus helveticus DPC 4571
KEGG pathway lhe00650
Class: Metabolism > Carbohydrate metabolism
